One subsystem of Lactobacillus jensenii SJ-7A-US (Tjmoutinho/Lactobacillus), a genome-scale metabolic model of Lactobacillus jensenii: 8 reactions and 5 genes.
The model file names no subsystems; reactions are grouped by the subsystem or pathway that their identifiers have in BiGG, VMH, KEGG or MetaCyc, so a group may be only a fragment of its pathway.

1. D-ribulose 5-phosphate formate-lyase (L-3,4-dihydroxybutan-2-one 4-phosphate-forming), EC 4.1.99.12
   D-Ribulose5-phosphate => Formate + H+ + 3-4-dihydroxy-2-butanone4-phosphate  (cytosol)
   Genes: 575607_._3_._peg_._1338 and 575607_._3_._peg_._1338

2. 5-amino-6-(D-ribitylamino)uracil butanedionetransferase, EC 2.5.1.78
   4--1-D-Ribitylamino-5-aminouracil + 3-4-dihydroxy-2-butanone4-phosphate <=> 2 H2O + Phosphate + H+ + 6-7-Dimethyl-8--1-D-ribityllumazine  (cytosol)
   Genes: 575607_._3_._peg_._1337

3. 6,7-Dimethyl-8-(1-D-ribityl)lumazine:6,7-dimethyl-8-(1-D-ribityl)lumazine 2,3-butanediyltransferase, EC 2.5.1.9
   H+ + 2 6-7-Dimethyl-8--1-D-ribityllumazine => Riboflavin + 4--1-D-Ribitylamino-5-aminouracil  (cytosol)
   Genes: 575607_._3_._peg_._1339

4. ATP:riboflavin 5'-phosphotransferase, EC 2.7.1.26
   ATP + Riboflavin <=> ADP + FMN + H+  (cytosol)
   Genes: 575607_._3_._peg_._59 and 575607_._3_._peg_._59

5. ATP:FMN adenylyltransferase, EC 2.7.7.2
   ATP + FMN => PPi + FAD  (cytosol)
   Genes: 575607_._3_._peg_._59 and 575607_._3_._peg_._59

6. GTP 7,8-8,9-dihydrolase (diphosphate-forming), EC 3.5.4.25
   3 H2O + GTP => PPi + Formate + 3 H+ + 2,5-Diamino-6-(5'-phosphoribosylamino)-4-pyrimidineone  (cytosol)
   Genes: 575607_._3_._peg_._1338

7. 2,5-Diamino-6-hydroxy-4-(5-phosphoribosylamino)-pyrimidine 2-aminohydrolase, EC 3.5.4.26
   H2O + H+ + 2,5-Diamino-6-(5'-phosphoribosylamino)-4-pyrimidineone => NH3 + 5-Amino-6--5-phosphoribosylaminouracil  (cytosol)
   Genes: 575607_._3_._peg_._1340 and 575607_._3_._peg_._1340

8. 5-amino-6-(5-phosphoribitylamino)uracil:NADP+ 1'-oxidoreductase, EC 1.1.1.193
   NADP + 5-Amino-6--5-phosphoribitylaminouracil <=> NADPH + H+ + 5-Amino-6--5-phosphoribosylaminouracil  (cytosol)
   Genes: 575607_._3_._peg_._1340 or 575607_._3_._peg_._1340

Subsystem: Riboflavin metabolism